Arachidonic acid metabolism in Homo sapiens (part 2 of 3)
Subsystem of ecModel (SysBioChalmers/EnzymeConstrained_humanModels), a genome-scale metabolic model of Homo sapiens. It holds 550 reactions and 57 genes.

175. (No11) (HMR_1065No11)
   1.8769e-05 prot_P55084 [extracellular] + pmet_HMR_1065 [cytosol] → 9,10-epoxy-(6Z,12Z)-octadecadienoic acid [cytosol] + acetyl-CoA [cytosol] + AMP [cytosol] + H2O2 [cytosol] + NADH [cytosol] + PPi [cytosol]
   Genes: HADHB

176. (No12) (HMR_1065No12)
   1.5288e-07 prot_Q16836 [extracellular] + pmet_HMR_1065 [cytosol] → 9,10-epoxy-(6Z,12Z)-octadecadienoic acid [cytosol] + acetyl-CoA [cytosol] + AMP [cytosol] + H2O2 [cytosol] + NADH [cytosol] + PPi [cytosol]
   Genes: HADH

177. (No13) (HMR_1065No13)
   0.0095785 prot_O14975 [extracellular] + pmet_HMR_1065 [cytosol] → 9,10-epoxy-(6Z,12Z)-octadecadienoic acid [cytosol] + acetyl-CoA [cytosol] + AMP [cytosol] + H2O2 [cytosol] + NADH [cytosol] + PPi [cytosol]
   Genes: SLC27A2

178. (No14) (HMR_1065No14)
   pmet_HMR_1065 [cytosol] + 4.6296e-05 prot_Q5K4L6 [extracellular] → 9,10-epoxy-(6Z,12Z)-octadecadienoic acid [cytosol] + acetyl-CoA [cytosol] + AMP [cytosol] + H2O2 [cytosol] + NADH [cytosol] + PPi [cytosol]
   Genes: SLC27A3

179. (No15) (HMR_1065No15)
   pmet_HMR_1065 [cytosol] + 4.6296e-05 prot_Q4L235 [extracellular] → 9,10-epoxy-(6Z,12Z)-octadecadienoic acid [cytosol] + acetyl-CoA [cytosol] + AMP [cytosol] + H2O2 [cytosol] + NADH [cytosol] + PPi [cytosol]
   Genes: AASDH

180. (No16) (HMR_1065No16)
   12.8601 prot_Q15067 [extracellular] + pmet_HMR_1065 [cytosol] → 9,10-epoxy-(6Z,12Z)-octadecadienoic acid [cytosol] + acetyl-CoA [cytosol] + AMP [cytosol] + H2O2 [cytosol] + NADH [cytosol] + PPi [cytosol]
   Genes: ACOX1

181. (No17) (HMR_1065No17)
   pmet_HMR_1065 [cytosol] + 4.6296e-05 prot_Q96CM8 [extracellular] → 9,10-epoxy-(6Z,12Z)-octadecadienoic acid [cytosol] + acetyl-CoA [cytosol] + AMP [cytosol] + H2O2 [cytosol] + NADH [cytosol] + PPi [cytosol]
   Genes: ACSF2

182. (No18) (HMR_1065No18)
   pmet_HMR_1065 [cytosol] + 4.6296e-05 prot_Q6P1M0 [extracellular] → 9,10-epoxy-(6Z,12Z)-octadecadienoic acid [cytosol] + acetyl-CoA [cytosol] + AMP [cytosol] + H2O2 [cytosol] + NADH [cytosol] + PPi [cytosol]
   Genes: SLC27A4

183. (No19) (HMR_1065No19)
   1.8769e-05 prot_P42765 [extracellular] + pmet_HMR_1065 [cytosol] → 9,10-epoxy-(6Z,12Z)-octadecadienoic acid [cytosol] + acetyl-CoA [cytosol] + AMP [cytosol] + H2O2 [cytosol] + NADH [cytosol] + PPi [cytosol]
   Genes: ACAA2

184. (No20) (HMR_1065No20)
   pmet_HMR_1065 [cytosol] + 4.6296e-05 prot_Q4G176 [extracellular] → 9,10-epoxy-(6Z,12Z)-octadecadienoic acid [cytosol] + acetyl-CoA [cytosol] + AMP [cytosol] + H2O2 [cytosol] + NADH [cytosol] + PPi [cytosol]
   Genes: ACSF3

185. (No21) (HMR_1065No21)
   8.4175e-07 prot_Q86TX2 [extracellular] + pmet_HMR_1065 [cytosol] → 9,10-epoxy-(6Z,12Z)-octadecadienoic acid [cytosol] + acetyl-CoA [cytosol] + AMP [cytosol] + H2O2 [cytosol] + NADH [cytosol] + PPi [cytosol]
   Genes: ACOT1

186. (No22) (HMR_1065No22)
   pmet_HMR_1065 [cytosol] + 4.5612e-06 prot_Q9UHK6 [extracellular] → 9,10-epoxy-(6Z,12Z)-octadecadienoic acid [cytosol] + acetyl-CoA [cytosol] + AMP [cytosol] + H2O2 [cytosol] + NADH [cytosol] + PPi [cytosol]
   Genes: AMACR

187. (No2) (HMR_0950No2)
   2.1786e-05 prot_P20815 [extracellular] + pmet_HMR_0950 [cytosol] → 11,12-EET [cytosol] + H2O [cytosol] + NADP+ [cytosol]
   Genes: CYP3A5

188. (No3) (HMR_0950No3)
   2.1786e-05 prot_Q16678 [extracellular] + pmet_HMR_0950 [cytosol] → 11,12-EET [cytosol] + H2O [cytosol] + NADP+ [cytosol]
   Genes: CYP1B1

189. (No4) (HMR_0950No4)
   2.1786e-05 prot_Q96SQ9 [extracellular] + pmet_HMR_0950 [cytosol] → 11,12-EET [cytosol] + H2O [cytosol] + NADP+ [cytosol]
   Genes: CYP2S1

190. (No5) (HMR_0950No5)
   2.1786e-05 prot_Q9HCS2 [extracellular] + pmet_HMR_0950 [cytosol] → 11,12-EET [cytosol] + H2O [cytosol] + NADP+ [cytosol]
   Genes: CYP4F12

191. (No6) (HMR_0950No6)
   1.177e-05 prot_P20813 [extracellular] + pmet_HMR_0950 [cytosol] → 11,12-EET [cytosol] + H2O [cytosol] + NADP+ [cytosol]
   Genes: CYP2B6

192. (arm) (arm_HMR_0951)
   arachidonate + FADH2 + O2 → pmet_HMR_0951  (cytosol)
   Genes: CYP2D6 or CYP3A5 or CYP1B1 or CYP2S1 or CYP4F12 or CYP2B6 or CYP3A7-CYP3A51P

193. (No1) (HMR_0951No1)
   2.2694e-06 prot_P10635 [extracellular] + pmet_HMR_0951 [cytosol] → 11,12-EET [cytosol] + FAD [cytosol] + H2O [cytosol]
   Genes: CYP2D6

194. (No2) (HMR_0951No2)
   2.2694e-06 prot_P20815 [extracellular] + pmet_HMR_0951 [cytosol] → 11,12-EET [cytosol] + FAD [cytosol] + H2O [cytosol]
   Genes: CYP3A5

195. (No3) (HMR_0951No3)
   2.2694e-06 prot_Q16678 [extracellular] + pmet_HMR_0951 [cytosol] → 11,12-EET [cytosol] + FAD [cytosol] + H2O [cytosol]
   Genes: CYP1B1

196. (No4) (HMR_0951No4)
   2.2694e-06 prot_Q96SQ9 [extracellular] + pmet_HMR_0951 [cytosol] → 11,12-EET [cytosol] + FAD [cytosol] + H2O [cytosol]
   Genes: CYP2S1

197. (No5) (HMR_0951No5)
   2.2694e-06 prot_Q9HCS2 [extracellular] + pmet_HMR_0951 [cytosol] → 11,12-EET [cytosol] + FAD [cytosol] + H2O [cytosol]
   Genes: CYP4F12

198. (No6) (HMR_0951No6)
   1.7147e-05 prot_P20813 [extracellular] + pmet_HMR_0951 [cytosol] → 11,12-EET [cytosol] + FAD [cytosol] + H2O [cytosol]
   Genes: CYP2B6

199. (arm) (arm_HMR_0954)
   arachidonate + H+ + NADPH + O2 → pmet_HMR_0954  (cytosol)
   Genes: CYP2D6 or CYP3A5 or CYP1B1 or CYP2S1 or CYP4F12 or CYP2B6

200. (No1) (HMR_0954No1)
   2.1786e-05 prot_P10635 [extracellular] + pmet_HMR_0954 [cytosol] → 14,15-EET [cytosol] + H2O [cytosol] + NADP+ [cytosol]
   Genes: CYP2D6

201. (No1) (HMR_0957No1)
   14,15-EET [cytosol] + H2O [cytosol] + 0.00020745 prot_P07099 [extracellular] → 14,15-DHET [cytosol]
   Genes: EPHX1

202. (arm) (arm_HMR_1068)
   14,15-EET + ATP + CoA + H+ + 2 H2O + NAD+ + O2 → pmet_HMR_1068  (cytosol)
   Genes: ACAA1 or HSD17B10 or HADHA or ACOX3 or ACOT7 or ACOT8 or ACOT2 or ECHS1 or SLC27A1 or HSD17B4 or HADHB or HADH or SLC27A2 or SLC27A3 or AASDH or ACOX1 or ACSF2 or SLC27A4 or ACAA2 or ACSF3 or ACOT1 or AMACR

203. (No1) (HMR_1068No1)
   1.8769e-05 prot_P09110 [extracellular] + pmet_HMR_1068 [cytosol] → 12,13-epoxy-(6Z,9Z)-octadecadienoic acid [cytosol] + acetyl-CoA [cytosol] + AMP [cytosol] + H2O2 [cytosol] + NADH [cytosol] + PPi [cytosol]
   Genes: ACAA1

204. (arm) (arm_HMR_1069)
   12,13-epoxy-(6Z,9Z)-octadecadienoic acid + ATP + CoA + 2 H2O + NAD+ + O2 → pmet_HMR_1069  (cytosol)
   Genes: ACAA1 or HSD17B10 or HADHA or ACOX3 or ACOT7 or ACOT8 or ACOT2 or ECHS1 or SLC27A1 or HSD17B4 or HADHB or HADH or SLC27A2 or SLC27A3 or AASDH or ACOX1 or ACSF2 or SLC27A4 or ACAA2 or ACSF3 or ACOT1 or AMACR

205. (No1) (HMR_1069No1)
   1.8769e-05 prot_P09110 [extracellular] + pmet_HMR_1069 [cytosol] → 10,11-epoxy-(4Z,7Z)-hexadecadienoic acid [cytosol] + acetyl-CoA [cytosol] + AMP [cytosol] + 2 H+ [cytosol] + H2O2 [cytosol] + NADH [cytosol] + PPi [cytosol]
   Genes: ACAA1

206. (arm) (arm_HMR_1070)
   10,11-epoxy-(4Z,7Z)-hexadecadienoic acid + ATP + CoA + H+ + 2 H2O + NAD+ + O2 → pmet_HMR_1070  (cytosol)
   Genes: ACAA1 or HSD17B10 or HADHA or ACOX3 or ACOT7 or ACOT8 or ACOT2 or ECHS1 or SLC27A1 or HSD17B4 or HADHB or HADH or SLC27A2 or SLC27A3 or AASDH or ACOX1 or ACSF2 or SLC27A4 or ACAA2 or ACSF3 or ACOT1 or AMACR

207. (No1) (HMR_1070No1)
   1.8769e-05 prot_P09110 [extracellular] + pmet_HMR_1070 [cytosol] → 8,9-epoxy-(5Z)-tetradecenoic acid [cytosol] + acetyl-CoA [cytosol] + AMP [cytosol] + H2O2 [cytosol] + NADH [cytosol] + PPi [cytosol]
   Genes: ACAA1

208. (No2) (HMR_1070No2)
   1.5288e-07 prot_Q99714 [extracellular] + pmet_HMR_1070 [cytosol] → 8,9-epoxy-(5Z)-tetradecenoic acid [cytosol] + acetyl-CoA [cytosol] + AMP [cytosol] + H2O2 [cytosol] + NADH [cytosol] + PPi [cytosol]
   Genes: HSD17B10

209. (No3) (HMR_1070No3)
   2.3837e-06 prot_P40939 [extracellular] + pmet_HMR_1070 [cytosol] → 8,9-epoxy-(5Z)-tetradecenoic acid [cytosol] + acetyl-CoA [cytosol] + AMP [cytosol] + H2O2 [cytosol] + NADH [cytosol] + PPi [cytosol]
   Genes: HADHA

210. (No4) (HMR_1070No4)
   12.8601 prot_O15254 [extracellular] + pmet_HMR_1070 [cytosol] → 8,9-epoxy-(5Z)-tetradecenoic acid [cytosol] + acetyl-CoA [cytosol] + AMP [cytosol] + H2O2 [cytosol] + NADH [cytosol] + PPi [cytosol]
   Genes: ACOX3

211. (No5) (HMR_1070No5)
   8.4175e-07 prot_O00154 [extracellular] + pmet_HMR_1070 [cytosol] → 8,9-epoxy-(5Z)-tetradecenoic acid [cytosol] + acetyl-CoA [cytosol] + AMP [cytosol] + H2O2 [cytosol] + NADH [cytosol] + PPi [cytosol]
   Genes: ACOT7

212. (No6) (HMR_1070No6)
   1.5964e-07 prot_O14734 [extracellular] + pmet_HMR_1070 [cytosol] → 8,9-epoxy-(5Z)-tetradecenoic acid [cytosol] + acetyl-CoA [cytosol] + AMP [cytosol] + H2O2 [cytosol] + NADH [cytosol] + PPi [cytosol]
   Genes: ACOT8

213. (No7) (HMR_1070No7)
   8.4175e-07 prot_P49753 [extracellular] + pmet_HMR_1070 [cytosol] → 8,9-epoxy-(5Z)-tetradecenoic acid [cytosol] + acetyl-CoA [cytosol] + AMP [cytosol] + H2O2 [cytosol] + NADH [cytosol] + PPi [cytosol]
   Genes: ACOT2

214. (No8) (HMR_1070No8)
   4.9017e-08 prot_P30084 [extracellular] + pmet_HMR_1070 [cytosol] → 8,9-epoxy-(5Z)-tetradecenoic acid [cytosol] + acetyl-CoA [cytosol] + AMP [cytosol] + H2O2 [cytosol] + NADH [cytosol] + PPi [cytosol]
   Genes: ECHS1

215. (No9) (HMR_1070No9)
   4.6296e-05 prot_Q6PCB7 [extracellular] + pmet_HMR_1070 [cytosol] → 8,9-epoxy-(5Z)-tetradecenoic acid [cytosol] + acetyl-CoA [cytosol] + AMP [cytosol] + H2O2 [cytosol] + NADH [cytosol] + PPi [cytosol]
   Genes: SLC27A1

216. (No10) (HMR_1070No10)
   1.4172e-06 prot_P51659 [extracellular] + pmet_HMR_1070 [cytosol] → 8,9-epoxy-(5Z)-tetradecenoic acid [cytosol] + acetyl-CoA [cytosol] + AMP [cytosol] + H2O2 [cytosol] + NADH [cytosol] + PPi [cytosol]
   Genes: HSD17B4

217. (No11) (HMR_1070No11)
   1.8769e-05 prot_P55084 [extracellular] + pmet_HMR_1070 [cytosol] → 8,9-epoxy-(5Z)-tetradecenoic acid [cytosol] + acetyl-CoA [cytosol] + AMP [cytosol] + H2O2 [cytosol] + NADH [cytosol] + PPi [cytosol]
   Genes: HADHB

218. (No12) (HMR_1070No12)
   1.5288e-07 prot_Q16836 [extracellular] + pmet_HMR_1070 [cytosol] → 8,9-epoxy-(5Z)-tetradecenoic acid [cytosol] + acetyl-CoA [cytosol] + AMP [cytosol] + H2O2 [cytosol] + NADH [cytosol] + PPi [cytosol]
   Genes: HADH

219. (No13) (HMR_1070No13)
   0.0095785 prot_O14975 [extracellular] + pmet_HMR_1070 [cytosol] → 8,9-epoxy-(5Z)-tetradecenoic acid [cytosol] + acetyl-CoA [cytosol] + AMP [cytosol] + H2O2 [cytosol] + NADH [cytosol] + PPi [cytosol]
   Genes: SLC27A2

220. (No14) (HMR_1070No14)
   4.6296e-05 prot_Q5K4L6 [extracellular] + pmet_HMR_1070 [cytosol] → 8,9-epoxy-(5Z)-tetradecenoic acid [cytosol] + acetyl-CoA [cytosol] + AMP [cytosol] + H2O2 [cytosol] + NADH [cytosol] + PPi [cytosol]
   Genes: SLC27A3

221. (No15) (HMR_1070No15)
   4.6296e-05 prot_Q4L235 [extracellular] + pmet_HMR_1070 [cytosol] → 8,9-epoxy-(5Z)-tetradecenoic acid [cytosol] + acetyl-CoA [cytosol] + AMP [cytosol] + H2O2 [cytosol] + NADH [cytosol] + PPi [cytosol]
   Genes: AASDH

222. (No16) (HMR_1070No16)
   12.8601 prot_Q15067 [extracellular] + pmet_HMR_1070 [cytosol] → 8,9-epoxy-(5Z)-tetradecenoic acid [cytosol] + acetyl-CoA [cytosol] + AMP [cytosol] + H2O2 [cytosol] + NADH [cytosol] + PPi [cytosol]
   Genes: ACOX1

223. (No17) (HMR_1070No17)
   4.6296e-05 prot_Q96CM8 [extracellular] + pmet_HMR_1070 [cytosol] → 8,9-epoxy-(5Z)-tetradecenoic acid [cytosol] + acetyl-CoA [cytosol] + AMP [cytosol] + H2O2 [cytosol] + NADH [cytosol] + PPi [cytosol]
   Genes: ACSF2

224. (No18) (HMR_1070No18)
   4.6296e-05 prot_Q6P1M0 [extracellular] + pmet_HMR_1070 [cytosol] → 8,9-epoxy-(5Z)-tetradecenoic acid [cytosol] + acetyl-CoA [cytosol] + AMP [cytosol] + H2O2 [cytosol] + NADH [cytosol] + PPi [cytosol]
   Genes: SLC27A4

225. (No19) (HMR_1070No19)
   1.8769e-05 prot_P42765 [extracellular] + pmet_HMR_1070 [cytosol] → 8,9-epoxy-(5Z)-tetradecenoic acid [cytosol] + acetyl-CoA [cytosol] + AMP [cytosol] + H2O2 [cytosol] + NADH [cytosol] + PPi [cytosol]
   Genes: ACAA2

226. (No20) (HMR_1070No20)
   4.6296e-05 prot_Q4G176 [extracellular] + pmet_HMR_1070 [cytosol] → 8,9-epoxy-(5Z)-tetradecenoic acid [cytosol] + acetyl-CoA [cytosol] + AMP [cytosol] + H2O2 [cytosol] + NADH [cytosol] + PPi [cytosol]
   Genes: ACSF3

227. (No21) (HMR_1070No21)
   8.4175e-07 prot_Q86TX2 [extracellular] + pmet_HMR_1070 [cytosol] → 8,9-epoxy-(5Z)-tetradecenoic acid [cytosol] + acetyl-CoA [cytosol] + AMP [cytosol] + H2O2 [cytosol] + NADH [cytosol] + PPi [cytosol]
   Genes: ACOT1

228. (No22) (HMR_1070No22)
   4.5612e-06 prot_Q9UHK6 [extracellular] + pmet_HMR_1070 [cytosol] → 8,9-epoxy-(5Z)-tetradecenoic acid [cytosol] + acetyl-CoA [cytosol] + AMP [cytosol] + H2O2 [cytosol] + NADH [cytosol] + PPi [cytosol]
   Genes: AMACR

229. (No2) (HMR_1069No2)
   1.5288e-07 prot_Q99714 [extracellular] + pmet_HMR_1069 [cytosol] → 10,11-epoxy-(4Z,7Z)-hexadecadienoic acid [cytosol] + acetyl-CoA [cytosol] + AMP [cytosol] + 2 H+ [cytosol] + H2O2 [cytosol] + NADH [cytosol] + PPi [cytosol]
   Genes: HSD17B10

230. (No3) (HMR_1069No3)
   2.3837e-06 prot_P40939 [extracellular] + pmet_HMR_1069 [cytosol] → 10,11-epoxy-(4Z,7Z)-hexadecadienoic acid [cytosol] + acetyl-CoA [cytosol] + AMP [cytosol] + 2 H+ [cytosol] + H2O2 [cytosol] + NADH [cytosol] + PPi [cytosol]
   Genes: HADHA

231. (No4) (HMR_1069No4)
   12.8601 prot_O15254 [extracellular] + pmet_HMR_1069 [cytosol] → 10,11-epoxy-(4Z,7Z)-hexadecadienoic acid [cytosol] + acetyl-CoA [cytosol] + AMP [cytosol] + 2 H+ [cytosol] + H2O2 [cytosol] + NADH [cytosol] + PPi [cytosol]
   Genes: ACOX3

232. (No5) (HMR_1069No5)
   8.4175e-07 prot_O00154 [extracellular] + pmet_HMR_1069 [cytosol] → 10,11-epoxy-(4Z,7Z)-hexadecadienoic acid [cytosol] + acetyl-CoA [cytosol] + AMP [cytosol] + 2 H+ [cytosol] + H2O2 [cytosol] + NADH [cytosol] + PPi [cytosol]
   Genes: ACOT7

233. (No6) (HMR_1069No6)
   1.5964e-07 prot_O14734 [extracellular] + pmet_HMR_1069 [cytosol] → 10,11-epoxy-(4Z,7Z)-hexadecadienoic acid [cytosol] + acetyl-CoA [cytosol] + AMP [cytosol] + 2 H+ [cytosol] + H2O2 [cytosol] + NADH [cytosol] + PPi [cytosol]
   Genes: ACOT8

234. (No7) (HMR_1069No7)
   8.4175e-07 prot_P49753 [extracellular] + pmet_HMR_1069 [cytosol] → 10,11-epoxy-(4Z,7Z)-hexadecadienoic acid [cytosol] + acetyl-CoA [cytosol] + AMP [cytosol] + 2 H+ [cytosol] + H2O2 [cytosol] + NADH [cytosol] + PPi [cytosol]
   Genes: ACOT2

235. (No8) (HMR_1069No8)
   4.9017e-08 prot_P30084 [extracellular] + pmet_HMR_1069 [cytosol] → 10,11-epoxy-(4Z,7Z)-hexadecadienoic acid [cytosol] + acetyl-CoA [cytosol] + AMP [cytosol] + 2 H+ [cytosol] + H2O2 [cytosol] + NADH [cytosol] + PPi [cytosol]
   Genes: ECHS1

236. (No9) (HMR_1069No9)
   4.6296e-05 prot_Q6PCB7 [extracellular] + pmet_HMR_1069 [cytosol] → 10,11-epoxy-(4Z,7Z)-hexadecadienoic acid [cytosol] + acetyl-CoA [cytosol] + AMP [cytosol] + 2 H+ [cytosol] + H2O2 [cytosol] + NADH [cytosol] + PPi [cytosol]
   Genes: SLC27A1

237. (No10) (HMR_1069No10)
   1.4172e-06 prot_P51659 [extracellular] + pmet_HMR_1069 [cytosol] → 10,11-epoxy-(4Z,7Z)-hexadecadienoic acid [cytosol] + acetyl-CoA [cytosol] + AMP [cytosol] + 2 H+ [cytosol] + H2O2 [cytosol] + NADH [cytosol] + PPi [cytosol]
   Genes: HSD17B4

238. (No11) (HMR_1069No11)
   1.8769e-05 prot_P55084 [extracellular] + pmet_HMR_1069 [cytosol] → 10,11-epoxy-(4Z,7Z)-hexadecadienoic acid [cytosol] + acetyl-CoA [cytosol] + AMP [cytosol] + 2 H+ [cytosol] + H2O2 [cytosol] + NADH [cytosol] + PPi [cytosol]
   Genes: HADHB

239. (No12) (HMR_1069No12)
   1.5288e-07 prot_Q16836 [extracellular] + pmet_HMR_1069 [cytosol] → 10,11-epoxy-(4Z,7Z)-hexadecadienoic acid [cytosol] + acetyl-CoA [cytosol] + AMP [cytosol] + 2 H+ [cytosol] + H2O2 [cytosol] + NADH [cytosol] + PPi [cytosol]
   Genes: HADH

240. (No13) (HMR_1069No13)
   0.0095785 prot_O14975 [extracellular] + pmet_HMR_1069 [cytosol] → 10,11-epoxy-(4Z,7Z)-hexadecadienoic acid [cytosol] + acetyl-CoA [cytosol] + AMP [cytosol] + 2 H+ [cytosol] + H2O2 [cytosol] + NADH [cytosol] + PPi [cytosol]
   Genes: SLC27A2

241. (No14) (HMR_1069No14)
   4.6296e-05 prot_Q5K4L6 [extracellular] + pmet_HMR_1069 [cytosol] → 10,11-epoxy-(4Z,7Z)-hexadecadienoic acid [cytosol] + acetyl-CoA [cytosol] + AMP [cytosol] + 2 H+ [cytosol] + H2O2 [cytosol] + NADH [cytosol] + PPi [cytosol]
   Genes: SLC27A3

242. (No15) (HMR_1069No15)
   4.6296e-05 prot_Q4L235 [extracellular] + pmet_HMR_1069 [cytosol] → 10,11-epoxy-(4Z,7Z)-hexadecadienoic acid [cytosol] + acetyl-CoA [cytosol] + AMP [cytosol] + 2 H+ [cytosol] + H2O2 [cytosol] + NADH [cytosol] + PPi [cytosol]
   Genes: AASDH

243. (No16) (HMR_1069No16)
   12.8601 prot_Q15067 [extracellular] + pmet_HMR_1069 [cytosol] → 10,11-epoxy-(4Z,7Z)-hexadecadienoic acid [cytosol] + acetyl-CoA [cytosol] + AMP [cytosol] + 2 H+ [cytosol] + H2O2 [cytosol] + NADH [cytosol] + PPi [cytosol]
   Genes: ACOX1

244. (No17) (HMR_1069No17)
   4.6296e-05 prot_Q96CM8 [extracellular] + pmet_HMR_1069 [cytosol] → 10,11-epoxy-(4Z,7Z)-hexadecadienoic acid [cytosol] + acetyl-CoA [cytosol] + AMP [cytosol] + 2 H+ [cytosol] + H2O2 [cytosol] + NADH [cytosol] + PPi [cytosol]
   Genes: ACSF2

245. (No18) (HMR_1069No18)
   4.6296e-05 prot_Q6P1M0 [extracellular] + pmet_HMR_1069 [cytosol] → 10,11-epoxy-(4Z,7Z)-hexadecadienoic acid [cytosol] + acetyl-CoA [cytosol] + AMP [cytosol] + 2 H+ [cytosol] + H2O2 [cytosol] + NADH [cytosol] + PPi [cytosol]
   Genes: SLC27A4

246. (No19) (HMR_1069No19)
   1.8769e-05 prot_P42765 [extracellular] + pmet_HMR_1069 [cytosol] → 10,11-epoxy-(4Z,7Z)-hexadecadienoic acid [cytosol] + acetyl-CoA [cytosol] + AMP [cytosol] + 2 H+ [cytosol] + H2O2 [cytosol] + NADH [cytosol] + PPi [cytosol]
   Genes: ACAA2

247. (No20) (HMR_1069No20)
   4.6296e-05 prot_Q4G176 [extracellular] + pmet_HMR_1069 [cytosol] → 10,11-epoxy-(4Z,7Z)-hexadecadienoic acid [cytosol] + acetyl-CoA [cytosol] + AMP [cytosol] + 2 H+ [cytosol] + H2O2 [cytosol] + NADH [cytosol] + PPi [cytosol]
   Genes: ACSF3

248. (No21) (HMR_1069No21)
   8.4175e-07 prot_Q86TX2 [extracellular] + pmet_HMR_1069 [cytosol] → 10,11-epoxy-(4Z,7Z)-hexadecadienoic acid [cytosol] + acetyl-CoA [cytosol] + AMP [cytosol] + 2 H+ [cytosol] + H2O2 [cytosol] + NADH [cytosol] + PPi [cytosol]
   Genes: ACOT1

249. (No22) (HMR_1069No22)
   4.5612e-06 prot_Q9UHK6 [extracellular] + pmet_HMR_1069 [cytosol] → 10,11-epoxy-(4Z,7Z)-hexadecadienoic acid [cytosol] + acetyl-CoA [cytosol] + AMP [cytosol] + 2 H+ [cytosol] + H2O2 [cytosol] + NADH [cytosol] + PPi [cytosol]
   Genes: AMACR

250. (No2) (HMR_1068No2)
   1.5288e-07 prot_Q99714 [extracellular] + pmet_HMR_1068 [cytosol] → 12,13-epoxy-(6Z,9Z)-octadecadienoic acid [cytosol] + acetyl-CoA [cytosol] + AMP [cytosol] + H2O2 [cytosol] + NADH [cytosol] + PPi [cytosol]
   Genes: HSD17B10

251. (No3) (HMR_1068No3)
   2.3837e-06 prot_P40939 [extracellular] + pmet_HMR_1068 [cytosol] → 12,13-epoxy-(6Z,9Z)-octadecadienoic acid [cytosol] + acetyl-CoA [cytosol] + AMP [cytosol] + H2O2 [cytosol] + NADH [cytosol] + PPi [cytosol]
   Genes: HADHA

252. (No4) (HMR_1068No4)
   12.8601 prot_O15254 [extracellular] + pmet_HMR_1068 [cytosol] → 12,13-epoxy-(6Z,9Z)-octadecadienoic acid [cytosol] + acetyl-CoA [cytosol] + AMP [cytosol] + H2O2 [cytosol] + NADH [cytosol] + PPi [cytosol]
   Genes: ACOX3

253. (No5) (HMR_1068No5)
   8.4175e-07 prot_O00154 [extracellular] + pmet_HMR_1068 [cytosol] → 12,13-epoxy-(6Z,9Z)-octadecadienoic acid [cytosol] + acetyl-CoA [cytosol] + AMP [cytosol] + H2O2 [cytosol] + NADH [cytosol] + PPi [cytosol]
   Genes: ACOT7

254. (No6) (HMR_1068No6)
   1.5964e-07 prot_O14734 [extracellular] + pmet_HMR_1068 [cytosol] → 12,13-epoxy-(6Z,9Z)-octadecadienoic acid [cytosol] + acetyl-CoA [cytosol] + AMP [cytosol] + H2O2 [cytosol] + NADH [cytosol] + PPi [cytosol]
   Genes: ACOT8

255. (No7) (HMR_1068No7)
   8.4175e-07 prot_P49753 [extracellular] + pmet_HMR_1068 [cytosol] → 12,13-epoxy-(6Z,9Z)-octadecadienoic acid [cytosol] + acetyl-CoA [cytosol] + AMP [cytosol] + H2O2 [cytosol] + NADH [cytosol] + PPi [cytosol]
   Genes: ACOT2

256. (No8) (HMR_1068No8)
   4.9017e-08 prot_P30084 [extracellular] + pmet_HMR_1068 [cytosol] → 12,13-epoxy-(6Z,9Z)-octadecadienoic acid [cytosol] + acetyl-CoA [cytosol] + AMP [cytosol] + H2O2 [cytosol] + NADH [cytosol] + PPi [cytosol]
   Genes: ECHS1

257. (No9) (HMR_1068No9)
   4.6296e-05 prot_Q6PCB7 [extracellular] + pmet_HMR_1068 [cytosol] → 12,13-epoxy-(6Z,9Z)-octadecadienoic acid [cytosol] + acetyl-CoA [cytosol] + AMP [cytosol] + H2O2 [cytosol] + NADH [cytosol] + PPi [cytosol]
   Genes: SLC27A1

258. (No10) (HMR_1068No10)
   1.4172e-06 prot_P51659 [extracellular] + pmet_HMR_1068 [cytosol] → 12,13-epoxy-(6Z,9Z)-octadecadienoic acid [cytosol] + acetyl-CoA [cytosol] + AMP [cytosol] + H2O2 [cytosol] + NADH [cytosol] + PPi [cytosol]
   Genes: HSD17B4

259. (No11) (HMR_1068No11)
   1.8769e-05 prot_P55084 [extracellular] + pmet_HMR_1068 [cytosol] → 12,13-epoxy-(6Z,9Z)-octadecadienoic acid [cytosol] + acetyl-CoA [cytosol] + AMP [cytosol] + H2O2 [cytosol] + NADH [cytosol] + PPi [cytosol]
   Genes: HADHB

260. (No12) (HMR_1068No12)
   1.5288e-07 prot_Q16836 [extracellular] + pmet_HMR_1068 [cytosol] → 12,13-epoxy-(6Z,9Z)-octadecadienoic acid [cytosol] + acetyl-CoA [cytosol] + AMP [cytosol] + H2O2 [cytosol] + NADH [cytosol] + PPi [cytosol]
   Genes: HADH

261. (No13) (HMR_1068No13)
   0.0095785 prot_O14975 [extracellular] + pmet_HMR_1068 [cytosol] → 12,13-epoxy-(6Z,9Z)-octadecadienoic acid [cytosol] + acetyl-CoA [cytosol] + AMP [cytosol] + H2O2 [cytosol] + NADH [cytosol] + PPi [cytosol]
   Genes: SLC27A2

262. (No14) (HMR_1068No14)
   4.6296e-05 prot_Q5K4L6 [extracellular] + pmet_HMR_1068 [cytosol] → 12,13-epoxy-(6Z,9Z)-octadecadienoic acid [cytosol] + acetyl-CoA [cytosol] + AMP [cytosol] + H2O2 [cytosol] + NADH [cytosol] + PPi [cytosol]
   Genes: SLC27A3

263. (No15) (HMR_1068No15)
   4.6296e-05 prot_Q4L235 [extracellular] + pmet_HMR_1068 [cytosol] → 12,13-epoxy-(6Z,9Z)-octadecadienoic acid [cytosol] + acetyl-CoA [cytosol] + AMP [cytosol] + H2O2 [cytosol] + NADH [cytosol] + PPi [cytosol]
   Genes: AASDH

264. (No16) (HMR_1068No16)
   12.8601 prot_Q15067 [extracellular] + pmet_HMR_1068 [cytosol] → 12,13-epoxy-(6Z,9Z)-octadecadienoic acid [cytosol] + acetyl-CoA [cytosol] + AMP [cytosol] + H2O2 [cytosol] + NADH [cytosol] + PPi [cytosol]
   Genes: ACOX1

265. (No17) (HMR_1068No17)
   4.6296e-05 prot_Q96CM8 [extracellular] + pmet_HMR_1068 [cytosol] → 12,13-epoxy-(6Z,9Z)-octadecadienoic acid [cytosol] + acetyl-CoA [cytosol] + AMP [cytosol] + H2O2 [cytosol] + NADH [cytosol] + PPi [cytosol]
   Genes: ACSF2

266. (No18) (HMR_1068No18)
   4.6296e-05 prot_Q6P1M0 [extracellular] + pmet_HMR_1068 [cytosol] → 12,13-epoxy-(6Z,9Z)-octadecadienoic acid [cytosol] + acetyl-CoA [cytosol] + AMP [cytosol] + H2O2 [cytosol] + NADH [cytosol] + PPi [cytosol]
   Genes: SLC27A4

267. (No19) (HMR_1068No19)
   1.8769e-05 prot_P42765 [extracellular] + pmet_HMR_1068 [cytosol] → 12,13-epoxy-(6Z,9Z)-octadecadienoic acid [cytosol] + acetyl-CoA [cytosol] + AMP [cytosol] + H2O2 [cytosol] + NADH [cytosol] + PPi [cytosol]
   Genes: ACAA2

268. (No20) (HMR_1068No20)
   4.6296e-05 prot_Q4G176 [extracellular] + pmet_HMR_1068 [cytosol] → 12,13-epoxy-(6Z,9Z)-octadecadienoic acid [cytosol] + acetyl-CoA [cytosol] + AMP [cytosol] + H2O2 [cytosol] + NADH [cytosol] + PPi [cytosol]
   Genes: ACSF3

269. (No21) (HMR_1068No21)
   8.4175e-07 prot_Q86TX2 [extracellular] + pmet_HMR_1068 [cytosol] → 12,13-epoxy-(6Z,9Z)-octadecadienoic acid [cytosol] + acetyl-CoA [cytosol] + AMP [cytosol] + H2O2 [cytosol] + NADH [cytosol] + PPi [cytosol]
   Genes: ACOT1

270. (No22) (HMR_1068No22)
   4.5612e-06 prot_Q9UHK6 [extracellular] + pmet_HMR_1068 [cytosol] → 12,13-epoxy-(6Z,9Z)-octadecadienoic acid [cytosol] + acetyl-CoA [cytosol] + AMP [cytosol] + H2O2 [cytosol] + NADH [cytosol] + PPi [cytosol]
   Genes: AMACR

271. (No2) (HMR_0954No2)
   2.1786e-05 prot_P20815 [extracellular] + pmet_HMR_0954 [cytosol] → 14,15-EET [cytosol] + H2O [cytosol] + NADP+ [cytosol]
   Genes: CYP3A5

272. (No3) (HMR_0954No3)
   2.1786e-05 prot_Q16678 [extracellular] + pmet_HMR_0954 [cytosol] → 14,15-EET [cytosol] + H2O [cytosol] + NADP+ [cytosol]
   Genes: CYP1B1

273. (No4) (HMR_0954No4)
   2.1786e-05 prot_Q96SQ9 [extracellular] + pmet_HMR_0954 [cytosol] → 14,15-EET [cytosol] + H2O [cytosol] + NADP+ [cytosol]
   Genes: CYP2S1

274. (No5) (HMR_0954No5)
   2.1786e-05 prot_Q9HCS2 [extracellular] + pmet_HMR_0954 [cytosol] → 14,15-EET [cytosol] + H2O [cytosol] + NADP+ [cytosol]
   Genes: CYP4F12

275. (No6) (HMR_0954No6)
   1.177e-05 prot_P20813 [extracellular] + pmet_HMR_0954 [cytosol] → 14,15-EET [cytosol] + H2O [cytosol] + NADP+ [cytosol]
   Genes: CYP2B6

276. (arm) (arm_HMR_0955)
   arachidonate + FADH2 + O2 → pmet_HMR_0955  (cytosol)
   Genes: CYP2D6 or CYP3A5 or CYP1B1 or CYP2S1 or CYP4F12 or CYP2B6 or CYP3A7-CYP3A51P

277. (No1) (HMR_0955No1)
   2.2694e-06 prot_P10635 [extracellular] + pmet_HMR_0955 [cytosol] → 14,15-EET [cytosol] + FAD [cytosol] + H2O [cytosol]
   Genes: CYP2D6

278. (No2) (HMR_0955No2)
   2.2694e-06 prot_P20815 [extracellular] + pmet_HMR_0955 [cytosol] → 14,15-EET [cytosol] + FAD [cytosol] + H2O [cytosol]
   Genes: CYP3A5

279. (No3) (HMR_0955No3)
   2.2694e-06 prot_Q16678 [extracellular] + pmet_HMR_0955 [cytosol] → 14,15-EET [cytosol] + FAD [cytosol] + H2O [cytosol]
   Genes: CYP1B1

280. (No4) (HMR_0955No4)
   2.2694e-06 prot_Q96SQ9 [extracellular] + pmet_HMR_0955 [cytosol] → 14,15-EET [cytosol] + FAD [cytosol] + H2O [cytosol]
   Genes: CYP2S1

281. (No5) (HMR_0955No5)
   2.2694e-06 prot_Q9HCS2 [extracellular] + pmet_HMR_0955 [cytosol] → 14,15-EET [cytosol] + FAD [cytosol] + H2O [cytosol]
   Genes: CYP4F12

282. (No6) (HMR_0955No6)
   1.7147e-05 prot_P20813 [extracellular] + pmet_HMR_0955 [cytosol] → 14,15-EET [cytosol] + FAD [cytosol] + H2O [cytosol]
   Genes: CYP2B6

283. (arm) (arm_HMR_0956)
   arachidonate + FADH2 + O2 → pmet_HMR_0956  (endoplasmic reticulum)
   Genes: CYP2D6 or CYP3A5 or CYP1B1 or CYP2S1 or CYP4F12 or CYP2B6 or CYP3A7-CYP3A51P

284. (No1) (HMR_0956No1)
   2.2694e-06 prot_P10635 [extracellular] + pmet_HMR_0956 [endoplasmic reticulum] → 14,15-EET [endoplasmic reticulum] + FAD [endoplasmic reticulum] + H2O [endoplasmic reticulum]
   Genes: CYP2D6

285. (No2) (HMR_0956No2)
   2.2694e-06 prot_P20815 [extracellular] + pmet_HMR_0956 [endoplasmic reticulum] → 14,15-EET [endoplasmic reticulum] + FAD [endoplasmic reticulum] + H2O [endoplasmic reticulum]
   Genes: CYP3A5

286. (No3) (HMR_0956No3)
   2.2694e-06 prot_Q16678 [extracellular] + pmet_HMR_0956 [endoplasmic reticulum] → 14,15-EET [endoplasmic reticulum] + FAD [endoplasmic reticulum] + H2O [endoplasmic reticulum]
   Genes: CYP1B1

287. (No4) (HMR_0956No4)
   2.2694e-06 prot_Q96SQ9 [extracellular] + pmet_HMR_0956 [endoplasmic reticulum] → 14,15-EET [endoplasmic reticulum] + FAD [endoplasmic reticulum] + H2O [endoplasmic reticulum]
   Genes: CYP2S1

288. (No5) (HMR_0956No5)
   2.2694e-06 prot_Q9HCS2 [extracellular] + pmet_HMR_0956 [endoplasmic reticulum] → 14,15-EET [endoplasmic reticulum] + FAD [endoplasmic reticulum] + H2O [endoplasmic reticulum]
   Genes: CYP4F12

289. (No6) (HMR_0956No6)
   1.7147e-05 prot_P20813 [extracellular] + pmet_HMR_0956 [endoplasmic reticulum] → 14,15-EET [endoplasmic reticulum] + FAD [endoplasmic reticulum] + H2O [endoplasmic reticulum]
   Genes: CYP2B6

290. (No1) (HMR_0958No1)
   arachidonate [cytosol] + O2 [cytosol] + 0.034722 prot_P09917 [extracellular] → 5(S)-HPETE [cytosol]
   Genes: ALOX5

291. (No1) (HMR_0959No1)
   5(S)-HPETE [cytosol] + 0.034722 prot_P09917 [extracellular] → H2O [cytosol] + leukotriene A4 [cytosol]
   Genes: ALOX5

292. (arm) (arm_HMR_0960)
   5(S)-HPETE + 2 GSH → pmet_HMR_0960  (cytosol)
   Genes: PRDX6 or GPX8 or GPX4 or GPX2 or GPX3 or GPX1

293. (No1) (HMR_0960No1)
   1.3275e-08 prot_P30041 [extracellular] + pmet_HMR_0960 [cytosol] → 5(S)-HETE [cytosol] + GSSG [cytosol] + H2O [cytosol]
   Genes: PRDX6

294. (No1) (HMR_0971No1)
   5(S)-HETE [cytosol] + 2 H+ [cytosol] + O2 [cytosol] + 0.034722 prot_P09917 [extracellular] → 5,15-DiHETE [cytosol] + H2O [cytosol]
   Genes: ALOX5

295. (arm) (arm_HMR_0973)
   5(S)-HETE + NADP+ → pmet_HMR_0973  (cytosol)
   Genes: DHRS4 or CBR1

296. (No1) (HMR_0973No1)
   1.1431e-06 prot_Q9BTZ2 [extracellular] + pmet_HMR_0973 [cytosol] → 5-oxo-ETE [cytosol] + H+ [cytosol] + NADPH [cytosol]
   Genes: DHRS4

297. (reversible) (arm) (arm_HMR_0973_REV)
   5-oxo-ETE + H+ + NADPH → pmet_HMR_0973_REV  (cytosol)
   Genes: DHRS4 or CBR1

298. (reversible) (No1) (HMR_0973_REVNo1)
   1.5518e-06 prot_Q9BTZ2 [extracellular] + pmet_HMR_0973_REV [cytosol] → 5(S)-HETE [cytosol] + NADP+ [cytosol]
   Genes: DHRS4

299. (reversible) (No2) (HMR_0973_REVNo2)
   1.5518e-06 prot_P16152 [extracellular] + pmet_HMR_0973_REV [cytosol] → 5(S)-HETE [cytosol] + NADP+ [cytosol]
   Genes: CBR1

300. (No2) (HMR_0973No2)
   1.1431e-06 prot_P16152 [extracellular] + pmet_HMR_0973 [cytosol] → 5-oxo-ETE [cytosol] + H+ [cytosol] + NADPH [cytosol]
   Genes: CBR1

301. (No2) (HMR_0960No2)
   1.3607e-06 prot_Q8TED1 [extracellular] + pmet_HMR_0960 [cytosol] → 5(S)-HETE [cytosol] + GSSG [cytosol] + H2O [cytosol]
   Genes: GPX8

302. (No3) (HMR_0960No3)
   3.0525e-06 prot_P36969 [extracellular] + pmet_HMR_0960 [cytosol] → 5(S)-HETE [cytosol] + GSSG [cytosol] + H2O [cytosol]
   Genes: GPX4

303. (No4) (HMR_0960No4)
   1.3607e-06 prot_P18283 [extracellular] + pmet_HMR_0960 [cytosol] → 5(S)-HETE [cytosol] + GSSG [cytosol] + H2O [cytosol]
   Genes: GPX2

304. (No5) (HMR_0960No5)
   1.3607e-06 prot_P22352 [extracellular] + pmet_HMR_0960 [cytosol] → 5(S)-HETE [cytosol] + GSSG [cytosol] + H2O [cytosol]
   Genes: GPX3

305. (No6) (HMR_0960No6)
   1.3607e-06 prot_P07203 [extracellular] + pmet_HMR_0960 [cytosol] → 5(S)-HETE [cytosol] + GSSG [cytosol] + H2O [cytosol]
   Genes: GPX1

306. (arm) (arm_HMR_0963)
   5(S)-HPETE + 2 GSH → pmet_HMR_0963  (mitochondria)
   Genes: PRDX6 or GPX8 or GPX4 or GPX2 or GPX3 or GPX1

307. (No1) (HMR_0963No1)
   1.3275e-08 prot_P30041 [extracellular] + pmet_HMR_0963 [mitochondria] → 5(S)-HETE [mitochondria] + GSSG [mitochondria] + H2O [mitochondria]
   Genes: PRDX6

308. Carbonyl Reductase (NADPH) (No1) (RE3476MNo1)
   5(S)-HETE [mitochondria] + NADP+ [mitochondria] + 1.1431e-06 prot_Q9BTZ2 [extracellular] → H+ [mitochondria] + NADPH [mitochondria] + 5-oxo-ETE [mitochondria]
   Genes: DHRS4

309. Arachidonate 12-Lipoxygenase (RE3526M), EC 1.13.11.31
   O2 + 2 5-oxo-ETE → 2 5-oxo-12-HETE  (mitochondria)

310. Carbonyl Reductase (NADPH) (reversible) (No1) (RE3470M_REVNo1)
   H+ [mitochondria] + NADPH [mitochondria] + 5-oxo-12-HETE [mitochondria] + 1.5518e-06 prot_Q9BTZ2 [extracellular] → leukotriene B4 [mitochondria] + NADP+ [mitochondria]
   Genes: DHRS4

311. Carbonyl Reductase (NADPH) (No1) (RE3470MNo1)
   leukotriene B4 [mitochondria] + NADP+ [mitochondria] + 1.1431e-06 prot_Q9BTZ2 [extracellular] → H+ [mitochondria] + NADPH [mitochondria] + 5-oxo-12-HETE [mitochondria]
   Genes: DHRS4

312. Carbonyl Reductase (NADPH) (reversible) (No1) (RE3476M_REVNo1)
   H+ [mitochondria] + NADPH [mitochondria] + 5-oxo-ETE [mitochondria] + 1.5518e-06 prot_Q9BTZ2 [extracellular] → 5(S)-HETE [mitochondria] + NADP+ [mitochondria]
   Genes: DHRS4

313. (No2) (HMR_0963No2)
   1.3607e-06 prot_Q8TED1 [extracellular] + pmet_HMR_0963 [mitochondria] → 5(S)-HETE [mitochondria] + GSSG [mitochondria] + H2O [mitochondria]
   Genes: GPX8

314. (No3) (HMR_0963No3)
   3.0525e-06 prot_P36969 [extracellular] + pmet_HMR_0963 [mitochondria] → 5(S)-HETE [mitochondria] + GSSG [mitochondria] + H2O [mitochondria]
   Genes: GPX4

315. (No4) (HMR_0963No4)
   1.3607e-06 prot_P18283 [extracellular] + pmet_HMR_0963 [mitochondria] → 5(S)-HETE [mitochondria] + GSSG [mitochondria] + H2O [mitochondria]
   Genes: GPX2

316. (No5) (HMR_0963No5)
   1.3607e-06 prot_P22352 [extracellular] + pmet_HMR_0963 [mitochondria] → 5(S)-HETE [mitochondria] + GSSG [mitochondria] + H2O [mitochondria]
   Genes: GPX3

317. (No6) (HMR_0963No6)
   1.3607e-06 prot_P07203 [extracellular] + pmet_HMR_0963 [mitochondria] → 5(S)-HETE [mitochondria] + GSSG [mitochondria] + H2O [mitochondria]
   Genes: GPX1

318. (No1) (HMR_0985No1)
   arachidonate [nucleus] + O2 [nucleus] + 6.0386e-06 prot_P16050 [extracellular] → 15(S)-HPETE [nucleus]
   Genes: ALOX15

319. (No1) (HMR_1016No1)
   15(S)-HPETE [nucleus] + O2 [nucleus] + 0.034722 prot_P09917 [extracellular] → 5,6-epoxytetraene [nucleus] + H2O2 [nucleus]
   Genes: ALOX5

320. (No1) (HMR_1021No1)
   5,6-epoxytetraene [nucleus] + H2O [nucleus] + 0.00020745 prot_P07099 [extracellular] → lipoxin B4 [nucleus]
   Genes: EPHX1

321. (reversible) (No1) (HMR_1021_REVNo1)
   lipoxin B4 [nucleus] + 0.00020745 prot_P07099 [extracellular] → 5,6-epoxytetraene [nucleus] + H2O [nucleus]
   Genes: EPHX1

322. (No1) (HMR_1026No1)
   5,6-epoxytetraene [nucleus] + H2O [nucleus] + 0.00020745 prot_P07099 [extracellular] → lipoxin A4 [nucleus]
   Genes: EPHX1

323. (reversible) (No1) (HMR_1026_REVNo1)
   lipoxin A4 [nucleus] + 0.00020745 prot_P07099 [extracellular] → 5,6-epoxytetraene [nucleus] + H2O [nucleus]
   Genes: EPHX1

324. (reversible) (No1) (HMR_1011_REVNo1)
   15(S)-HPETE [nucleus] + 6.0386e-06 prot_P18054 [extracellular] → 14,15-DiHETE [nucleus]
   Genes: ALOX12

325. (No1) (HMR_1011No1)
   14,15-DiHETE [nucleus] + 6.0386e-06 prot_P18054 [extracellular] → 15(S)-HPETE [nucleus]
   Genes: ALOX12

326. (No1) (HMR_1014No1)
   14,15-DiHETE [nucleus] + 2 H+ [nucleus] + O2 [nucleus] + 0.034722 prot_P09917 [extracellular] → H2O [nucleus] + lipoxin B4 [nucleus]
   Genes: ALOX5

327. (No1) (HMR_0986No1)
   arachidonate [endoplasmic reticulum] + O2 [endoplasmic reticulum] + 6.0386e-06 prot_P16050 [extracellular] → 15(S)-HPETE [endoplasmic reticulum]
   Genes: ALOX15

328. (No1) (HMR_1017No1)
   15(S)-HPETE [endoplasmic reticulum] + O2 [endoplasmic reticulum] + 0.034722 prot_P09917 [extracellular] → 5,6-epoxytetraene [endoplasmic reticulum] + H2O2 [endoplasmic reticulum]
   Genes: ALOX5

329. (No1) (HMR_1022No1)
   5,6-epoxytetraene [endoplasmic reticulum] + H2O [endoplasmic reticulum] + 0.00020745 prot_P07099 [extracellular] → lipoxin B4 [endoplasmic reticulum]
   Genes: EPHX1

330. (reversible) (No1) (HMR_1022_REVNo1)
   lipoxin B4 [endoplasmic reticulum] + 0.00020745 prot_P07099 [extracellular] → 5,6-epoxytetraene [endoplasmic reticulum] + H2O [endoplasmic reticulum]
   Genes: EPHX1

331. (No1) (HMR_1027No1)
   5,6-epoxytetraene [endoplasmic reticulum] + H2O [endoplasmic reticulum] + 0.00020745 prot_P07099 [extracellular] → lipoxin A4 [endoplasmic reticulum]
   Genes: EPHX1

332. (reversible) (No1) (HMR_1027_REVNo1)
   lipoxin A4 [endoplasmic reticulum] + 0.00020745 prot_P07099 [extracellular] → 5,6-epoxytetraene [endoplasmic reticulum] + H2O [endoplasmic reticulum]
   Genes: EPHX1

333. (arm) (arm_HMR_0995)
   arachidonate + H+ + NADPH + O2 → pmet_HMR_0995  (cytosol)
   Genes: PTGS2 or PTGS1